946_or_mb1_mdr_rdr_dp_mb2_lib_bz_fix (JorgeAEP/JorgeEspejel_MasterThesis): Aromatic Compounds Degradation, Phenylacetyl CoA Catabolom
Organism: an organism or community that the file does not name
3 reactions and 2 genes.
The model file names no subsystems; reactions are grouped by the subsystem or pathway that their identifiers have in BiGG, VMH, KEGG or MetaCyc, so a group may be only a fragment of its pathway.

1. Cytochrome c reductase  pqq dependent
   2 Ferricytochrome c C42H52FeN8O6S2 [cytosol] + Reduced pyrroloquinoline-quinone [periplasm] → 2 Ferrocytochrome c C42H53FeN8O6S2 [cytosol] + Pyrroloquinoline-quinone [periplasm] + 2 H+ [periplasm]
   Genes: DJGOON_00919

2. Glycol dehydrogenase  forward rxn  ethanol   acetaldehyde
   Glycol + Pyrroloquinoline-quinone → Glycolaldehyde + Reduced pyrroloquinoline-quinone  (periplasm)
   Genes: DJGOON_00913

3. PhenylethylalcoholPQQ oxidoreductase
   Phenylethyl alcohol + Pyrroloquinoline-quinone → Phenylacetaldehyde + Reduced pyrroloquinoline-quinone  (periplasm)
   Genes: DJGOON_00913